AGORA2 Bacillus cereus ATCC 10876: Squalene and cholesterol synthesis
Organism: Bacillus cereus ATCC 10876
4 reactions and 8 genes.

1. Diphosphomevalonate Decarboxylase, Cytosol
   (R)-5-Diphosphomevalonate + ATP -> ADP + CO2 + Isopentenyl diphosphate + phosphate  (cytosol)
   Genes: WP_000252605.1

2. Isopentenyl-Diphosphate D-Isomerase, EC 5.3.3.2
   Isopentenyl diphosphate <-> Dimethylallyl diphosphate  (cytosol)
   Genes: DJ50_RS23295

3. (2E,6E)-farnesyl-diphosphate diphosphate-lyase(alpha-farnesene-forming)
   Farnesyl diphosphate <-> alpha-Farnesene + Diphosphate  (cytosol)
   Genes: DJ50_RS23210 or WP_001269424.1 or DJ50_RS16140 or WP_001269386.1

4. Mevalonate Kinase (ATP) Cytosol
   ATP + (R)-mevalonate -> (R)-5-phosphonatomevalonate(3-) + ADP + H+  (cytosol)
   Genes: DJ50_RS27070 or WP_001246642.1

Genes: WP_000252605.1, DJ50_RS23210, WP_001269424.1, DJ50_RS16140, WP_001269386.1, DJ50_RS23295, DJ50_RS27070, WP_001246642.1